formate assimilation into 5,10-methylenetetrahydrofolate in Enterobacter hormaechei
Subsystem of Enterobacter-Hormaechei (paromita98/RECONSTRUCTION-OF-GENOME-SCALE-METABOLIC-MODEL), a genome-scale metabolic model of Enterobacter hormaechei. It holds 3 reactions and 1 gene.

reaction | equation | compartment | EC | gene rule | PMID
Formate:tetrahydrofolate ligase (ADP-forming) | ATP + Formate + Tetrahydrofolate => Phosphate + ADP + 10-Formyltetrahydrofolate | cytosol | 6.3.4.3 | - | -
5,10-Methenyltetrahydrofolate 5-hydrolase(decyclizing) | H2O + 5-10-Methenyltetrahydrofolate <=> H+ + 10-Formyltetrahydrofolate | cytosol | 3.5.4.9 | NZ_CP035385_1_1121555_1120695 | -
5,10-methylenetetrahydrofolate:NADP+ oxidoreductase | NADP + 5-10-Methylenetetrahydrofolate <=> NADPH + 5-10-Methenyltetrahydrofolate | cytosol | 1.5.1.5 | NZ_CP035385_1_1121555_1120695 | -